Pantothenate and CoA biosynthesis in Blochmannia endosymbiont of Polyrhachis (Hedomyrma) turneri
Subsystem of KBase model GCF_000973505.1, a genome-scale metabolic model of Blochmannia endosymbiont of Polyrhachis (Hedomyrma) turneri. It holds 9 reactions and 3 genes.
The model file names no subsystems; reactions are grouped by the subsystem or pathway that their identifiers have in BiGG, VMH, KEGG or MetaCyc, so a group may be only a fragment of its pathway.

1. CoA:apo-[acyl-carrier-protein] pantetheinephosphotransferase (rxn06023_c0), EC 2.7.8.-, 2.7.8.7
   CoA + apo-ACP ⇌ Adenosine 3-5-bisphosphate + ACP  (cytosol)
   Genes: BTURN675_RS02665

2. acyl carrier protein synthase, mitochondrial (rxn09532_c0)
   Adenosine 3-5-bisphosphate + 2 H+ + Phosphopantetheine → H2O + CoA  (cytosol)

3. (R)-Pantoate:NADP+ 2-oxidoreductase (rxn01790_c0), EC 1.1.1.169
   NADP + Pantoate ⇌ NADPH + H+ + 2-Dehydropantoate  (cytosol)
   Genes: BTURN675_RS02915

4. 2,3-Dihydroxy-3-methylbutanoate:NADP+ oxidoreductase (isomerizing) (rxn02186_c0), EC 1.1.1.86
   NADPH + H+ + ALCTT ⇌ NADP + 2,3-Dihydroxy-isovalerate  (cytosol)
   Genes: BTURN675_RS02915

5. 2,3-Dihydroxy-3-methylbutanoate hydro-lyase (rxn00898_c0), EC 4.2.1.9
   2,3-Dihydroxy-isovalerate → H2O + 3-Methyl-2-oxobutanoate  (cytosol)
   Genes: BTURN675_RS02925

6. 5,10-Methylenetetrahydrofolate:3-methyl-2-oxobutanoate hydroxymethyltransferase (rxn00912_c0), EC 2.1.2.11
   H2O + 3-Methyl-2-oxobutanoate + 5-10-Methylenetetrahydrofolate → Tetrahydrofolate + 2-Dehydropantoate  (cytosol)

7. ATP:pantothenate 4'-phosphotransferase (rxn12510_c0), EC 2.7.1.33
   ATP + PAN → ADP + H+ + 4-phosphopantothenate  (cytosol)

8. (R)-4'-Phosphopantothenate:L-cysteine ligase (rxn12512_c0), EC 6.3.2.5, 6.3.2.51
   ATP + L-Cysteine + 4-phosphopantothenate → PPi + AMP + 2 H+ + (R)-4'-Phosphopantothenoyl-L-cysteine  (cytosol)

9. N-[(R)-4'-Phosphopantothenoyl]-L-cysteine carboxy-lyase (rxn02341_c0), EC 4.1.1.36
   H+ + (R)-4'-Phosphopantothenoyl-L-cysteine → CO2 + Phosphopantetheine  (cytosol)